Purine synthesis in Streptococcus agalactiae CCUG 44186
Subsystem of AGORA2 Streptococcus agalactiae CCUG 44186, a genome-scale metabolic model of Streptococcus agalactiae CCUG 44186, version 2.01. It holds 11 reactions and 11 genes.

reaction | equation | compartment | EC | gene rule | PMID
ADSL1r: adenylsuccinate lyase | N6-(1,2-Dicarboxyethyl)-AMP ⇌ AMP + Fumarate | cytosol | 4.3.2.2 | (WP_000625675.1 or SAG0074_RS115850) or (SAG0074_RS115850 or WP_000625675.1) | -
ADSL2r: adenylosuccinate lyase | (S)-2-[5-Amino-1-(5-phospho-D-ribosyl)imidazole-4-carboxamido]succinate ⇌ 5-Amino-1-(5-Phospho-D-ribosyl)imidazole-4-carboxamide + Fumarate | cytosol | 4.3.2.2 | (WP_000625675.1 or SAG0074_RS115850) or (SAG0074_RS115850 or WP_000625675.1) | -
AICART: Phosphoribosylaminoimidazolecarboxamide Formyltransferase | 10-Formyltetrahydrofolate + 5-Amino-1-(5-Phospho-D-ribosyl)imidazole-4-carboxamide ⇌ 5-Formamido-1-(5-phospho-D-ribosyl)imidazole-4-carboxamide + 5,6,7,8-Tetrahydrofolate | cytosol | 2.1.2.3 | 1105266.3.1184_12.peg | -
IMPC: IMP Cyclohydrolase | H2O + IMP ⇌ 5-Formamido-1-(5-phospho-D-ribosyl)imidazole-4-carboxamide | cytosol | 2.1.2.3, 3.5.4.10 | 1105266.3.1184_12.peg | -
GLUPRT: Glutamine Phosphoribosyldiphosphate Amidotransferase | L-glutamine + H2O + 5-Phospho-alpha-D-ribose 1-diphosphate → L-glutamate + Diphosphate + 5-Phospho-beta-D-ribosylamine | cytosol | 2.4.2.14 | 1105266.3.1188.peg | -
PRAGS: phosphoribosylglycinamide synthetase | ATP + Glycine + 5-Phospho-beta-D-ribosylamine → ADP + N1-(5-Phospho-D-ribosyl)glycinamide + H+ + phosphate | cytosol | 6.3.4.13 | 1105266.3.1171.peg | -
GARFTi: phosphoribosylglycinamide formyltransferase, irreversible | 10-Formyltetrahydrofolate + N1-(5-Phospho-D-ribosyl)glycinamide → N2-Formyl-N1-(5-phospho-D-ribosyl)glycinamide + H+ + 5,6,7,8-Tetrahydrofolate | cytosol | 2.1.2.2 | 1105266.3.1186_3.peg | -
PRFGS: Phosphoribosylformylglycinamidine Synthase | ATP + N2-Formyl-N1-(5-phospho-D-ribosyl)glycinamide + L-glutamine + H2O → ADP + 2-(Formamido)-N1-(5-phospho-D-ribosyl)acetamidine + L-glutamate + H+ + phosphate | cytosol | 6.3.5.3 | 1105266.3.1189_5_6.peg or 1105266.3.1189_5_6.peg | -
PRAIS: phosphoribosylaminoimidazole synthase | ATP + 2-(Formamido)-N1-(5-phospho-D-ribosyl)acetamidine → ADP + 5-amino-1-(5-phospho-D-ribosyl)imidazole + 2 H+ + phosphate | cytosol | 6.3.3.1 | 1105266.3.1187_8.peg | -
AIRC4: Phosphoribosylaminoimidazole carboxylase | 5-amino-1-(5-phospho-D-ribosyl)imidazole + ATP + Bicarbonate → 5-amino-1-(5-phospho-D-ribosyl)imidazole-4-carboxylate + ADP + H+ + phosphate | cytosol | 4.1.1.21 | 1105266.3.1169_9.peg or 1105266.3.1170_22.peg | -
PRASCSi: phosphoribosylaminoimidazolesuccinocarboxamide synthase | 5-amino-1-(5-phospho-D-ribosyl)imidazole-4-carboxylate + L-aspartate + ATP → (S)-2-[5-Amino-1-(5-phospho-D-ribosyl)imidazole-4-carboxamido]succinate + ADP + H+ + phosphate | cytosol | 6.3.2.6 | 1105266.3.1191_10.peg | -

Genes: WP_000625675.1, SAG0074_RS115850, 1105266.3.1184_12.peg, 1105266.3.1169_9.peg, 1105266.3.1170_22.peg, 1105266.3.1186_3.peg, 1105266.3.1188.peg, 1105266.3.1171.peg, 1105266.3.1187_8.peg, 1105266.3.1191_10.peg, 1105266.3.1189_5_6.peg